bc1009 (lanl/metconsin): D-Glutamine and D-glutamate metabolism
Organism: an organism or community that the file does not name
3 reactions.
The model file names no subsystems; reactions are grouped by the subsystem or pathway that their identifiers have in BiGG, VMH, KEGG or MetaCyc, so a group may be only a fragment of its pathway.

1. glutamate racemase, EC 5.1.1.3
   L-Glutamate -> D-Glutamate  (cytosol)
   Rhea 12816; KEGG R00260; MetaNetX MNXR100288

2. UDP-N-acetylmuramoyl-L-alanine:D-glutamate ligase(ADP-forming), EC 6.3.2.9
   ATP + UDP-N-acetylmuramoyl-L-alanine + D-Glutamate -> H+ + Phosphate + ADP + UDP-N-acetylmuramoyl-L-alanyl-D-glutamate  (cytosol)
   Rhea 16430, 16432; KEGG R02783; MetaNetX MNXR138900, MNXR105038

3. UDP-N-acetylmuramate:L-alanine ligase (ADP-forming), EC 6.3.2.8
   UDP-MurNAc + L-Alanine + ATP -> Phosphate + ADP + UDP-N-acetylmuramoyl-L-alanine + H+  (cytosol)
   Rhea 23373, 23375; KEGG R03193; MetaNetX MNXR141984, MNXR138901